Pathway: Exopolysaccharide biosynthesis - Helicobacter pylori UM066
KEGG pathway hpyu00543
Organism: Helicobacter pylori UM066 (Prokaryotes > Bacteria > Campylobacterota > Helicobacter)
Genes are placed on KEGG's reference pathway by orthology. The organism may not use every step.
Class: Metabolism > Glycan biosynthesis and metabolism

Extracellular polysaccharides or exopolysaccharides (EPS) are diverse macromolecules synthesized by microorganisms and secreted into the surrounding environment. Major parts of biofilms for bacterial communities are formed by exopolysaccharides, such as colonic acid, alginate, Psl polysaccharide, poly-N-acetyl-glucosamine and vibrio polysaccharide. Other examples of EPSs include amylovoran and stewartan in plant-pathogenic bacteria, as well as industrially used xanthan.

Genes:
* K751_01555: serine acetyltransferase [K00640; EC 2.3.1.30]
